Fatty Acid Degradation in Roseburia faecis (metagenomic species pangenome msp_0015)
Subsystem of Gut microbiome atlas model msp_0015, a genome-scale metabolic model of Roseburia faecis (metagenomic species pangenome msp_0015). It holds 11 reactions.
The model file names no subsystems; reactions are grouped by the subsystem or pathway that their identifiers have in BiGG, VMH, KEGG or MetaCyc, so a group may be only a fragment of its pathway.

1. Acetyl-CoA:acetyl-CoA C-acetyltransferase, EC 2.3.1.16, 2.3.1.9
   CoA + Acetoacetyl-CoA -> 2 Acetyl-CoA  (cytosol)

2. Palmitoyl-CoA:oxygen 2-oxidoreductase, EC 1.3.3.6, 1.3.99.3, 1.3.99.13, 1.3.99.-
   FADH2 + (2E)-Hexadecenoyl-CoA -> FAD + Palmitoyl-CoA  (cytosol)

3. (S)-3-Hydroxybutanoyl-CoA hydro-lyase, EC 4.2.1.17
   (S)-3-Hydroxybutyryl-CoA <-> H2O + Crotonyl-CoA  (cytosol)

4. Butanoyl-CoA:oxygen 2-oxidoreductase, EC 1.3.3.6, 1.3.99.2, 1.3.99.3, 1.3.99.-
   Crotonyl-CoA + FADH2 -> FAD + Butyryl-CoA  (cytosol)

5. Octanoyl-CoA:oxygen 2-oxidoreductase, EC 1.3.3.6, 1.3.99.3, 1.3.99.13, 1.3.99.-
   FADH2 + (2E)-Octenoyl-CoA -> FAD + Octanoyl-CoA  (cytosol)

6. Lauroyl-CoA:(acceptor) 2,3-oxidoreductase, EC 1.3.3.6, 1.3.99.3, 1.3.99.13, 1.3.99.-
   FADH2 + (2E)-Dodecenoyl-CoA -> FAD + Lauroyl-CoA  (cytosol)

7. Tetradecanoyl-CoA:(acceptor) 2,3-oxidoreductase, EC 1.3.3.6, 1.3.99.3, 1.3.99.13, 1.3.99.-
   FADH2 + (2E)-Tetradecenoyl-CoA -> FAD + Myristoyl-CoA  (cytosol)

8. Hexanoyl-CoA:(acceptor) 2,3-oxidoreductase, EC 1.3.3.6, 1.3.99.2, 1.3.99.3, 1.3.99.13, 1.3.99.-
   FADH2 + (2E)-Hexenoyl-CoA -> FAD + Hexanoyl-CoA  (cytosol)

9. Decanoyl-CoA:(acceptor) 2,3-oxidoreductase, EC 1.3.3.6, 1.3.99.3, 1.3.99.13, 1.3.99.-
   FADH2 + (2E)-Decenoyl-CoA -> FAD + Decanoyl-CoA  (cytosol)

10. primary_alcohol:NAD+ oxidoreductase, EC 1.1.1.1, 1.1.1.71
   NADH + H+ + RCHO -> NAD + 1-Alcohol  (cytosol)

11. Rubredoxin:NAD+ oxidoreductase, EC 1.18.1.1, 1.18.1.4
   NAD + Reduced rubredoxin <-> NADH + H+ + Oxidized rubredoxin  (cytosol)